One subsystem of AGORA2 Capnocytophaga sp oral taxon 326 str F0382, a genome-scale metabolic model of Capnocytophaga sp oral taxon 326 str F0382, version 2.01: 8 reactions and 5 genes.

1. Erythrose 4-phosphate dehydrogenase, EC 1.2.1.72
   D-Erythrose 4-phosphate + H2O + NAD+ <-> 4-Phospho-D-erythronate + 2 H+ + NADH  (cytosol)
   Genes: HMPREF9073_RS02380
   MetaNetX MNXR1822

2. pyridoxine 5-phosphate synthase, EC 2.6.99.2
   3-Amino-2-oxopropyl phosphate + 1-deoxy-D-xylulose 5-phosphate -> 2 H2O + H+ + Pyridoxine 5-phosphate + phosphate  (cytosol)
   Genes: HMPREF9073_RS14820
   MetaNetX MNXR8716

3. Pyridoxine 5-Phosphate Oxidase, EC 1.4.3.5
   O2 + Pyridoxine 5-phosphate -> Hydrogen peroxide + Pyridoxal 5-phosphate  (cytosol)
   Genes: HMPREF9073_RS15080
   MetaNetX MNXR4138

4. pyridoxine 5-phosphate oxidase (anaerboic, EC 1.4.3.5
   NAD+ + Pyridoxine 5-phosphate -> H+ + NADH + Pyridoxal 5-phosphate  (cytosol)

5. Pyridoxine biosynthesis glutamine amidotransferase, EC 2.4.2.-
   Glyceraldehyde 3-phosphate + L-glutamine + D-ribulose 5-phosphate(2-) -> L-glutamate + 3 H2O + H+ + phosphate + Pyridoxal 5-phosphate  (cytosol)
   MetaNetX MNXR79873

6. O-Phospho-4-hydroxy-L-threonine:2-oxoglutarate aminotransferase, EC 2.6.1.52
   L-glutamate + 2-Oxo-3-hydroxy-4-phosphobutanoate <-> 2-Oxoglutarate + O-Phospho-4-hydroxy-L-threonine  (cytosol)
   Genes: HMPREF9073_RS04995
   MetaNetX MNXR32039

7. NAD-dependent threonine 4-phosphate dehydrogenase, EC 1.1.1.262
   NAD+ + O-Phospho-4-hydroxy-L-threonine <-> 2-Amino-3-oxo-4-phosphonooxybutyrate + H+ + NADH  (cytosol)
   Genes: HMPREF9073_RS13710
   MetaNetX MNXR85368

8. Pyridoxamine 5-Phosphate Oxidase, EC 1.4.3.5
   H2O + O2 + Pyridoxamine 5-phosphate -> Hydrogen peroxide + Ammonium + Pyridoxal 5-phosphate  (cytosol)
   Genes: HMPREF9073_RS15080
   MetaNetX MNXR84084

Genes: HMPREF9073_RS02380, HMPREF9073_RS04995, HMPREF9073_RS15080, HMPREF9073_RS14820, HMPREF9073_RS13710

Subsystem: Vitamin B6 metabolism